Fatty acid biosynthesis in Streptococcus agalactiae FSL S3 586
Subsystem of AGORA2 Streptococcus agalactiae FSL S3 586, a genome-scale metabolic model of Streptococcus agalactiae FSL S3 586, version 2.01. It holds 3 reactions and 1 gene.

reaction | equation | compartment | EC | gene rule | PMID
HOPC4OR: 3-Hydroxy-OPC4-CoA :NAD+ Oxidoreductase | 3-Hydroxy-OPC4-CoA + NAD+ ⇌ 3-Oxo-OPC4-CoA + H+ + NADH | cytosol | - | SAG0014_RS23940 | -
HOPC6OR: 3-Hydroxy-OPC6-CoA:NAD+ Oxidoreductase | 3-Hydroxy-OPC6-CoA + NAD+ ⇌ 3-Oxo-OPC6-CoA + H+ + NADH | cytosol | - | SAG0014_RS23940 | -
HOPC8OR: 3-Hydroxy-OPC8-CoA:NAD+ Oxidoreductase | 3-Hydroxy-OPC8-CoA + NAD+ ⇌ 3-Oxo-OPC8-CoA + H+ + NADH | cytosol | - | SAG0014_RS23940 | -